bin_018 (David-Lee86/min-com-choc), a genome-scale metabolic model of an organism or community that the file does not name: subsystems with one or two reactions (part 2 of 2)

4-aminobenzoate biosynthesis II
- chorismate + 2 L-glutamine + H2O → 4-amino-4-deoxychorismate + 2 L-glutamate + ammonia + H+ in the cytosol. (2-amino-4-deoxy-chorismate-forming), no gene assigned.
- 4-amino-4-deoxychorismate → H+ + 4-aminobenzoate + pyruvate in the cytosol. 4-amino-4-deoxychorismate pyruvate-lyase, encoded by bin_018_contig148_3958_4740_-.

L-alanine biosynthesis I
- pyruvate + L-valine → L-alanine + 3-methyl-2-oxobutanoate in the cytosol. L-Valine:pyruvate aminotransferase, encoded by bin_018_contig169_5087_5302_-.
- L-valine + 2-oxoglutarate ⇌ L-glutamate + 3-methyl-2-oxobutanoate in the cytosol. L-Valine:2-oxoglutarate aminotransferase, encoded by (bin_018_contig148_3958_4740_-) or (bin_018_contig122_839_1942_+).

octaprenyl diphosphate biosynthesis
- (2E,6E)-farnesyl diphosphate + 5 3-methylbut-3-en-1-yl diphosphate → all-trans-octaprenyl diphosphate + 5 diphosphate in the cytosol. Octaprenyl pyrophosphate synthase, encoded by (bin_018_contig192_5368_6315_-) or (bin_018_contig192_1030_1311_-).

L-alanine biosynthesis II
- 2-oxoglutarate + L-alanine ⇌ L-glutamate + pyruvate in the cytosol. L-Alanine:2-oxoglutarate aminotransferase, encoded by bin_018_contig169_5087_5302_-.

PRPP biosynthesis
- D-ribose 5-phosphate + ATP → H+ + 5-phospho-α-D-ribose 1-diphosphate + AMP in the cytosol. ATP:D-ribose-5-phosphate pyrophosphotransferase, encoded by (bin_018_contig191_41561_41887_+) or (bin_018_contig191_42161_42334_+) or (bin_018_contig191_38316_38966_-) or (bin_018_contig191_41931_42164_+) or (bin_018_contig191_38096_38311_-).

pyrimidine nucleobases salvage I
- 5-phospho-α-D-ribose 1-diphosphate + uracil → diphosphate + UMP in the cytosol. UMP:pyrophosphate phosphoribosyltransferase, encoded by bin_018_contig125_4646_5323_-.

xanthine and xanthosine salvage
- xanthosine + phosphate ⇌ xanthine + α-D-ribose-1-phosphate in the cytosol. Xanthosine:orthophosphate ribosyltransferase, no gene assigned.
- xanthine + 5-phospho-α-D-ribose 1-diphosphate → XMP + diphosphate in the cytosol. XMP:pyrophosphate phosphoribosyltransferase, encoded by (bin_018_contig45_728_880_+) or (bin_018_contig45_375_677_+).

L-glutamine degradation I
- L-glutamine + H2O → L-glutamate + ammonia + H+ in the cytosol. L-Glutamine amidohydrolase, encoded by bin_018_contig177_642_1520_+.

trans, trans-farnesyl diphosphate biosynthesis
- prenyl diphosphate + 3-methylbut-3-en-1-yl diphosphate → geranyl diphosphate + diphosphate in the cytosol. Dimethylallyl-diphosphate:isopentenyl-diphosphate, encoded by (bin_018_contig26_14558_15178_+) or (bin_018_contig26_14362_14544_+).
- geranyl diphosphate + 3-methylbut-3-en-1-yl diphosphate → (2E,6E)-farnesyl diphosphate + diphosphate in the cytosol. Geranyl-diphosphate:isopentenyl-diphosphate geranyltrans-transferase, encoded by (bin_018_contig26_14558_15178_+) or (bin_018_contig26_14362_14544_+).

geranyl diphosphate biosynthesis
- prenyl diphosphate + 3-methylbut-3-en-1-yl diphosphate → geranyl diphosphate + diphosphate in the cytosol. Dimethylallyl-diphosphate:isopentenyl-diphosphate, encoded by (bin_018_contig26_14558_15178_+) or (bin_018_contig26_14362_14544_+).

di-trans,poly-cis-undecaprenyl phosphate biosynthesis
- (2E,6E)-farnesyl diphosphate + 8 3-methylbut-3-en-1-yl diphosphate → di-trans,octa-cis-undecaprenyl diphosphate + 8 diphosphate in the cytosol. di-trans,poly-cis-Decaprenyl-diphosphate:isopentenyl-diphosphate, encoded by (bin_018_contig131_3788_4123_+) or (bin_018_contig131_3446_3766_+).
- di-trans,octa-cis-undecaprenyl diphosphate + H2O → H+ + di-trans,octa-cis-undecaprenyl phosphate + phosphate in the cytosol. Undecaprenyl-diphosphate phosphohydrolase, encoded by bin_018_contig164_5873_6715_+.

spermidine biosynthesis I
- S-adenosyl-L-methionine + H+ → CO2 + S-adenosyl 3-(methylsulfanyl)propylamine in the cytosol. S-Adenosyl-L-methionine carboxy-lyase, encoded by bin_018_contig190_15502_15981_-.
- putrescine + S-adenosyl 3-(methylsulfanyl)propylamine → H+ + spermidine + S-methyl-5'-thioadenosine in the cytosol. S-Adenosylmethioninamine:putrescine 3-aminopropyltransferase, encoded by bin_018_contig190_14556_15428_-.

D-mannose degradation I
- an [HPr protein]-Nπ-phospho-L-histidine [cytosol] + D-Mannose [extracellular] → D-mannopyranose 6-phosphate [cytosol] + an [HPr]-L-histidine [cytosol]. TRANS-RXN-165, encoded by bin_018_contig76_2038_2475_-.
- D-mannopyranose 6-phosphate ⇌ β-D-fructofuranose 6-phosphate in the cytosol. D-mannose-6-phosphate aldose-ketose-isomerase, encoded by (bin_018_contig122_2149_2682_+) or (bin_018_contig122_2747_3100_+) or (bin_018_contig122_3305_3568_+).

glycine biosynthesis I
- L-serine + a tetrahydrofolate ⇌ glycine + a 5,10-methylenetetrahydrofolate + H2O in the cytosol. 5,10-Methylenetetrahydrofolate:glycine hydroxymethyltransferase, encoded by (bin_018_contig141_675_1604_+) or (bin_018_contig141_1582_1965_+).

N-acetylglucosamine degradation I
- α-D-glucosamine 6-phosphate + H2O ⇌ β-D-fructofuranose 6-phosphate + ammonium in the cytosol. 2-amino-2-deoxy-D-glucose-6-phosphate aminohydrolase (ketol isomerizing), no gene assigned.
- N-acetyl-D-glucosamine 6-phosphate + H2O → D-glucosamine 6-phosphate + acetate in the cytosol. N-Acetyl-D-glucosamine-6-phosphate amidohydrolase, encoded by bin_018_contig158_7014_7625_-.

bis(guanylyl molybdenum cofactor) biosynthesis
- MoO2-molybdopterin cofactor + molybdopterin + H+ → bis(molybdenum cofactor) + H2O in the cytosol. RXN-16457, no gene assigned.
- bis(molybdenum cofactor) + 2 GTP + 2 H+ → bis(guanylyl molybdopterin) cofactor + 2 diphosphate in the cytosol. RXN-16456, no gene assigned.

ethylene glycol degradation
- ethylene glycol + NAD+ → glycolaldehyde + NADH + H+ in the cytosol. Glycol:NAD+ oxidoreductase, no gene assigned.
- glycolaldehyde + H2O + NAD+ → glycolate + NADH + 2 H+ in the cytosol. glycolaldehyde:NAD+ oxidoreductase, encoded by (bin_018_contig105_11776_12576_-) or (bin_018_contig105_11144_11644_-).

xylitol degradation
- xylitol + NAD+ → D-xylulose + NADH + H+ in the cytosol. Xylitol:NAD+ 2-oxidoreductase (D-xylulose-forming), encoded by (bin_018_contig116_2673_3107_+) or (bin_018_contig116_3115_3303_+) or (bin_018_contig116_3343_3750_+).
- D-xylulose + ATP → H+ + D-xylulose 5-phosphate + ADP in the cytosol. ATP:D-xylulose 5-phosphotransferase, encoded by bin_018_contig189_11094_12461_+.

bis(guanylyl tungstenpterin) cofactor biosynthesis
- bis(tungstenpterin) cofactor + 2 GTP + 2 H+ → bis(guanylyl tungstenpterin) cofactor + 2 diphosphate in the cytosol. RXN-21295, encoded by bin_018_contig122_8063_8812_+.

guanylyl molybdenum cofactor biosynthesis
- MoO2-molybdopterin cofactor + GTP + H+ → guanylyl molybdenum cofactor + diphosphate in the cytosol. GTP:molybdenum cofactor guanylyltransferase, encoded by bin_018_contig122_8063_8812_+.

cytidylyl molybdenum cofactor biosynthesis
- MoO2-molybdopterin cofactor + CTP + H+ → cytidylyl molybdenum cofactor (dioxo) + diphosphate in the cytosol. CTP:molybdenum cofactor cytidylyltransferase, encoded by (bin_018_contig122_3816_4169_-) or (bin_018_contig122_3581_3775_-).

L-threonine biosynthesis
- L-homoserine + ATP → H+ + O-phospho-L-homoserine + ADP in the cytosol. ATP:L-homoserine O-phosphotransferase, no gene assigned.
- O-phospho-L-homoserine + H2O → phosphate + L-threonine in the cytosol. O-Phospho-L-homoserine phospho-lyase (adding water), encoded by bin_018_contig115_2560_3717_+.

N6-L-threonylcarbamoyladenosine37-modified tRNA biosynthesis
- L-threonine + hydrogencarbonate + ATP → (L-threonylcarbamoyl)adenylate + diphosphate + H2O in the cytosol. ATP:L-threonyl,bicarbonate adenylyltransferase, no gene assigned.
- (L-threonylcarbamoyl)adenylate + an adenine37 in tRNA → an N6-L-threonylcarbamoyladenine37 in tRNA + AMP + H+ in the cytosol. RXN-14570, encoded by (bin_018_contig166_9260_9697_-) or (bin_018_contig12_26980_27606_-).

superoxide radicals degradation
- 2 hydrogen peroxide → 2 H2O + dioxygen in the cytosol. hydrogen-peroxide:hydrogen-peroxide oxidoreductase, encoded by (bin_018_contig7_1175_1690_+) or (bin_018_contig186_7672_7860_+) or (bin_018_contig186_5819_7168_+) or (bin_018_contig7_1841_2410_+).
- 2 superoxide + 2 H+ → hydrogen peroxide + dioxygen in the cytosol. Superoxide:superoxide oxidoreductase, encoded by (bin_018_contig120_1_165_+) or (bin_018_contig149_4732_5166_-).

acetate formation from acetyl-CoA (succinate)
- succinate + acetyl-CoA → succinyl-CoA + acetate in the cytosol. RXN-8807, encoded by (bin_018_contig135_3238_3525_-) or (bin_018_contig135_3676_3870_-) or (bin_018_contig135_4033_4311_-).

glycine betaine biosynthesis I (Gram-negative bacteria)
- choline + an oxidized electron carrier ⇌ betaine aldehyde + a reduced two electron carrier in the cytosol. Choline dehydrogenase, encoded by (bin_018_contig21_2197_3051_+) or (bin_018_contig21_3133_3363_+) or (bin_018_contig21_1767_2144_+).
- betaine aldehyde + NAD+ + H2O → 2 H+ + glycine betaine + NADH in the cytosol. p-cumic alcohol:NAD+ oxidoreductase, no gene assigned.

choline degradation I
- choline + an oxidized electron carrier ⇌ betaine aldehyde + a reduced two electron carrier in the cytosol. Choline dehydrogenase, encoded by (bin_018_contig21_2197_3051_+) or (bin_018_contig21_3133_3363_+) or (bin_018_contig21_1767_2144_+).
- betaine aldehyde + NAD+ + H2O → 2 H+ + glycine betaine + NADH in the cytosol. p-cumic alcohol:NAD+ oxidoreductase, no gene assigned.

beta-alanine degradation II
- 3-oxopropanoate + coenzyme A + NAD+ → acetyl-CoA + CO2 + NADH in the cytosol. 3-Oxopropanoate:NAD+ oxidoreductase (decarboxylating,, no gene assigned.
- 3-oxopropanoate + L-alanine ⇌ β-alanine + pyruvate in the cytosol. L-Alanine:3-oxopropanoate aminotransferase, encoded by (bin_018_contig68_17202_17831_-) or (bin_018_contig68_17771_18448_-).

phosphate acquisition
- H2O + a phosphate monoester → an alcohol + phosphate in the cytosol. ACID-PHOSPHATASE-RXN, encoded by (bin_018_contig162_9631_9939_+) or (bin_018_contig200_63878_64171_+).

pyruvate fermentation to ethanol II
- pyruvate + H+ → acetaldehyde + CO2 in the cytosol. Pyruvate carboxy-lyase, encoded by (bin_018_contig65_7061_7399_+) or (bin_018_contig65_6770_6913_+) or (bin_018_contig65_6588_6755_+) or (bin_018_contig65_5877_6506_+).
- ethanol + NAD+ ⇌ acetaldehyde + NADH + H+ in the cytosol. Ethanol:NAD+ oxidoreductase, encoded by bin_018_contig47_425_688_-.

trehalose biosynthesis I
- UDP-α-D-glucose + D-glucopyranose 6-phosphate → α,α-trehalose 6-phosphate + UDP + H+ in the cytosol. UDPglucose:D-glucose-6-phosphate 1-alpha-D-glucosyltransferase, encoded by (bin_018_contig203_671_1435_-) or (bin_018_contig203_1493_2086_-).
- α,α-trehalose 6-phosphate + H2O → α,α-trehalose + phosphate in the cytosol. Trehalose-6-phosphate phosphohydrolase, encoded by bin_018_contig203_2183_2608_-.

cytidylyl molybdenum cofactor sulfurylation
- cytidylyl molybdenum cofactor (trioxo) + a cytidylyl molybdenum cofactor chaperone → a [cytidylyl molybdenum cofactor chaperone]-cytidylyl molybdenum cofactor in the cytosol. RXN-21561, no gene assigned.
- L-cysteine + a [cytidylyl molybdenum cofactor chaperone]-cytidylyl molybdenum cofactor + a reduced two electron carrier → L-alanine + a [cytidylyl molybdenum cofactor chaperone]-cytidylyl molybdenum cofactor (sulfo-dioxo) + H2O + an oxidized electron carrier in the cytosol. RXN-21560, encoded by (bin_018_contig180_3281_4054_+) or (bin_018_contig180_1967_2338_+) or (bin_018_contig180_4153_4347_+) or (bin_018_contig117_4884_5489_-) or (bin_018_contig180_3071_3202_+) or (bin_018_contig180_2343_3065_+).

NADH to cytochrome bo oxidase electron transfer I
- dioxygen [cytosol] + 5 H+ [cytosol] + 2 a ubiquinol [cytosol] → 2 H2O [cytosol] + 2 a ubiquinone [cytosol] + 5 H+ [extracellular]. cytochrome oxidase bd, encoded by (bin_018_contig62_7111_8217_-) or (bin_018_contig62_5270_7084_-).
- 5 H+ [cytosol] + NADH [cytosol] + a ubiquinone [cytosol] ⇌ 4 H+ [extracellular] + NAD+ [cytosol] + a ubiquinol [cytosol]. NADH dehydrogenase (ubiquinone-8 ), encoded by (bin_018_contig2_666_1214_+) or (bin_018_contig2_141_488_+) or (bin_018_contig97_6235_7155_-) or (bin_018_contig30_559_1722_+).

D-gluconate degradation
- ATP + D-gluconate → H+ + D-gluconate 6-phosphate + ADP in the cytosol. ATP:D-Gluconate 6-phosphotransferase, encoded by (bin_018_contig121_1835_2575_-) or (bin_018_contig121_581_1159_-) or (bin_018_contig121_1302_1838_-).

(Kdo)2-lipid A biosynthesis (generic)
- a fatty acyl-[acyl-carrier protein] + an α-Kdo-(2->4)-α-Kdo-(2->6)-[lipid IVA] → an α-Kdo-(2->4)-α-Kdo-(2->6)-(acyl)-[lipid IVA] + a soluble [acyl-carrier protein] in the cytosol. RXN-22488, encoded by (bin_018_contig185_18599_19156_-) or (bin_018_contig185_18370_18546_-).
- a fatty acyl-[acyl-carrier protein] + an α-Kdo-(2->4)-α-Kdo-(2->6)-(acyl)-[lipid IVA] → an α-Kdo-(2->4)-α-Kdo-(2->6)-(acyl)2-[lipid IVA] + a soluble [acyl-carrier protein] in the cytosol. RXN-22489, no gene assigned.

(Kdo)2-lipid A biosynthesis I
- a dodecanoyl-[acp] + α-Kdo-(2->4)-α-Kdo-(2->6)-lipid IVA (E. coli) → α-Kdo-(2->4)-α-Kdo-(2->6)-(lauroyl)-lipid IVA (E. coli) + a soluble [acyl-carrier protein] in the cytosol. Endotoxin Synthesis (lauroyl transferase), encoded by (bin_018_contig185_18599_19156_-) or (bin_018_contig185_18370_18546_-).
- a myristoyl-[acp] + α-Kdo-(2->4)-α-Kdo-(2->6)-(lauroyl)-lipid IVA (E. coli) → α-D-Kdo-(2→4)-α-D-Kdo-(2→6)-lipid A (E. coli) + a soluble [acyl-carrier protein] in the cytosol. MYRISTOYLACYLTRAN-RXN, no gene assigned.

S-methyl-5'-thioadenosine degradation I
- S-methyl-5'-thioadenosine + H2O → 5-(methylsulfanyl)-D-ribose + adenine in the cytosol. Methylthioadenosine methylthioribohydrolase, encoded by bin_018_contig202_7696_8307_-.
- ATP + 5-(methylsulfanyl)-D-ribose → H+ + ADP + S-methyl-5-thio-α-D-ribose 1-phosphate in the cytosol. ATP:S5-methyl-5-thio-D-ribose 1-phosphotransferase, encoded by (bin_018_contig120_21223_21555_+) or (bin_018_contig120_22064_22354_+) or (bin_018_contig120_21581_21796_+).

UDP-alpha-D-galacturonate biosynthesis I (from UDP-D-glucuronate)
- UDP-α-D-glucuronate → UDP-α-D-galacturonate in the cytosol. UDPglucuronate 4-epimerase, encoded by (bin_018_contig57_55_708_-) or (bin_018_contig57_660_1022_-).

3-dehydroquinate biosynthesis I
- phosphoenolpyruvate + D-erythrose 4-phosphate + H2O → 3-deoxy-D-arabino-heptulosonate 7-phosphate + phosphate in the cytosol. Phosphoenolpyruvate:D-erythrose-4-phosphate, encoded by (bin_018_contig4_1929_2108_+) or (bin_018_contig4_2147_3145_+) or (bin_018_contig4_3147_3323_+).
- 3-deoxy-D-arabino-heptulosonate 7-phosphate → 3-dehydroquinate + phosphate in the cytosol. 2-Dehydro-3-deoxy-D-arabino-heptonate 7-phosphate phosphate-lyase, encoded by (bin_018_contig120_13583_14008_+) or (bin_018_contig120_12407_13306_+).

glyphosate degradation II
- glyphosate + dioxygen + H2O → (aminomethyl)phosphonate + glyoxylate + hydrogen peroxide in the cytosol. RXN-17951, encoded by bin_018_contig50_2216_2467_-.

L-alanine degradation I
- L-alanine ⇌ D-alanine in the cytosol. L-Alanine racemase, encoded by bin_018_contig183_2894_3850_+.
- an electron-transfer quinone + H2O + D-alanine → an electron-transfer quinol + ammonium + pyruvate in the cytosol. D-alanine dehydrogenase, no gene assigned.

PWY-8072
- L-alanine ⇌ D-alanine in the cytosol. L-Alanine racemase, encoded by bin_018_contig183_2894_3850_+.

trehalose biosynthesis IV
- α-maltose ⇌ α,α-trehalose in the cytosol. Maltose alpha-D-glucosylmutase, encoded by bin_018_contig158_2610_4355_+.

S-methyl-5'-thioadenosine degradation III
- H+ + S-methyl-5'-thioadenosine + H2O → S-methyl-5'-thioinosine + ammonium in the cytosol. 5-methylthioadenosine deaminase, encoded by (bin_018_contig199_14504_14866_+) or (bin_018_contig199_13507_14493_+).
- S-methyl-5'-thioinosine + phosphate → hypoxanthine + S-methyl-5-thio-α-D-ribose 1-phosphate in the cytosol. MTI phosphorylase, no gene assigned.

acetate conversion to acetyl-CoA
- coenzyme A + acetate + ATP ⇌ acetyl-CoA + diphosphate + AMP in the cytosol. Acetate:CoA ligase (AMP-forming), encoded by (bin_018_contig182_8706_8948_+) or (bin_018_contig182_9020_10501_+).

PWY-8328
- coenzyme A + acetate + ATP ⇌ acetyl-CoA + diphosphate + AMP in the cytosol. Acetate:CoA ligase (AMP-forming), encoded by (bin_018_contig182_8706_8948_+) or (bin_018_contig182_9020_10501_+).

L-homocysteine biosynthesis
- L-homoserine + acetyl-CoA → O-acetyl-L-homoserine + coenzyme A in the cytosol. Acetyl-CoA:L-homoserine O-acetyltransferase, encoded by (bin_018_contig41_5486_5911_+) or (bin_018_contig41_5982_6677_+).
- O-acetyl-L-homoserine + hydrogen sulfide → H+ + L-homocysteine + acetate in the cytosol. O-Acetyl-L-homoserine acetate-lyase (adding methanethiol), no gene assigned.

menaquinol-6 biosynthesis
- S-adenosyl-L-methionine + demethylmenaquinol-6 → menaquinol-6 + S-adenosyl-L-homocysteine + H+ in the cytosol. RXN-9220, encoded by bin_018_contig49_2821_3609_-.

menaquinol-9 biosynthesis
- S-adenosyl-L-methionine + demethylmenaquinol-9 → menaquinol-9 + S-adenosyl-L-homocysteine + H+ in the cytosol. RXN-9205, encoded by bin_018_contig49_2821_3609_-.

ATP biosynthesis
- ATP [cytosol] + H2O [cytosol] + 3 H+ [cytosol] ⇌ ADP [cytosol] + phosphate [cytosol] + 4 H+ [extracellular]. proton-transporting ATP synthase activity, rotational mechanism, encoded by (bin_018_contig101_4038_4706_-) or (bin_018_contig84_10127_11590_+) or (bin_018_contig84_7670_9205_+) or (bin_018_contig84_7416_7670_+) or (bin_018_contig84_7079_7393_+) or (bin_018_contig101_3725_4078_-).

menaquinol-8 biosynthesis
- S-adenosyl-L-methionine + demethylmenaquinol-8 → menaquinol-8 + H+ + S-adenosyl-L-homocysteine in the cytosol. S-adenosylmethione:2-demthylmenaquinole methyltransferase (menaquinone 8), encoded by bin_018_contig49_2821_3609_-.

lipoate biosynthesis and incorporation I
- an octanoyl-[acp] + a [lipoyl-carrier protein]-L-lysine → a [lipoyl-carrier protein] N6-octanoyl-L-lysine + a soluble [acyl-carrier protein] + H+ in the cytosol. LipB, no gene assigned.
- 2 S-adenosyl-L-methionine + a [lipoyl-carrier protein] N6-octanoyl-L-lysine + an [Fe-S] cluster scaffold protein carrying a [4Fe-4S]+2 cluster + 6 H+ + 2 a reduced ferredoxin [iron-sulfur] cluster → a [lipoyl-carrier protein]-N6-[(R)-dihydrolipoyl]-L-lysine + 2 5'-deoxyadenosine + 2 L-methionine + an [Fe-S] cluster scaffold protein + 2 S2- + 4 Fe2+ + 2 an oxidized ferredoxin [iron-sulfur] cluster in the cytosol. LS, encoded by (bin_018_contig44_2933_3388_+) or (bin_018_contig44_2574_2903_+).

L-alanine biosynthesis III
- L-cysteine + an unsulfurated → L-alanine + a sulfurated in the cytosol. IscS, encoded by (bin_018_contig180_3281_4054_+) or (bin_018_contig180_1967_2338_+) or (bin_018_contig180_4153_4347_+) or (bin_018_contig117_4884_5489_-) or (bin_018_contig180_3071_3202_+) or (bin_018_contig180_2343_3065_+).

UDP-alpha-D-galactose biosynthesis
- UDP-α-D-glucose ⇌ UDP-α-D-galactose in the cytosol. UDPglucose 4-epimerase, encoded by (bin_018_contig200_25556_25882_-) or (bin_018_contig200_25924_26553_-).

N-end rule pathway I (prokaryotic)
- an L-leucyl-[tRNALeu] + an N-terminal L-lysyl-[protein] → a [protein] N-terminal L-leucyl-L-lysine + a tRNALeu + H+ in the cytosol. L-leucyl-tRNA:protein leucyltransferase, encoded by bin_018_contig1_5673_6206_+.
- an L-leucyl-[tRNALeu] + an N-terminal arginyl-[protein] → a [protein] N-terminal L-leucyl-L-arginine + a tRNALeu + H+ in the cytosol. RXN-17846, encoded by bin_018_contig1_5673_6206_+.

S-methyl-5'-thioadenosine degradation II
- S-methyl-5'-thioadenosine + phosphate → adenine + S-methyl-5-thio-α-D-ribose 1-phosphate in the cytosol. 5'-Methylthioadenosine:orthophosphate, encoded by bin_018_contig104_6997_7887_-.

pyrimidine nucleobases salvage II
- cytosine + H2O + H+ → uracil + ammonium in the cytosol. Cytosine aminohydrolase, encoded by (bin_018_contig12_53496_53960_-) or (bin_018_contig46_1_660_-).

glycine biosynthesis IV
- L-threonine ⇌ glycine + acetaldehyde in the cytosol. L-Threonine acetaldehyde-lyase, encoded by bin_018_contig12_46614_47186_+.

3-methylthiopropanoate biosynthesis
- 1,2-dihydroxy-5-(methylsulfanyl)pent-1-en-3-one + dioxygen → H+ + 3-(methylsulfanyl)propanoate + formate + carbon monoxide in the cytosol. 1,2-dihydroxy-5-(methylthio)pent-1-en-3-one:oxygen oxidoreductase, encoded by bin_018_contig152_55544_56098_-.